A KEGG organism pathway
Organism: Cupriavidus sp. Agwp_2 (Prokaryotes > Bacteria > Betaproteobacteria > Cupriavidus)
Derived from the reference map by orthology, which does not show that the pathway is active here.

[Reaction sequence 1]
1. 5-Phospho-alpha-D-ribose 1-diphosphate <=> 1-(5-Phospho-D-ribosyl)-ATP. 1-(5-Phospho-D-ribosyl)-ATP + Diphosphate <=> ATP + 5-Phospho-alpha-D-ribose 1-diphosphate (R01071, EC 2.4.2.17). Catalysed by ATP phosphoribosyltransferase: hisG (LPA45_16115); ATP phosphoribosyltransferase regulatory subunit: LPA45_10800.
2. 1-(5-Phospho-D-ribosyl)-ATP => Phosphoribosyl-AMP. 1-(5-Phospho-D-ribosyl)-ATP + H2O <=> Phosphoribosyl-AMP + Diphosphate (R04035, EC 3.6.1.31). Catalysed by phosphoribosyl-ATP pyrophosphohydrolase: LPA45_16070.
3. Phosphoribosyl-AMP => 5-(5-Phospho-D-ribosylaminoformimino)-1-(5-phosphoribosyl)-imidazole-4-carboxamide. Phosphoribosyl-AMP + H2O <=> 5-(5-Phospho-D-ribosylaminoformimino)-1-(5-phosphoribosyl)-imidazole-4-carboxamide (R04037, EC 3.5.4.19). Catalysed by phosphoribosyl-AMP cyclohydrolase: hisI (LPA45_16075).
4. 5-(5-Phospho-D-ribosylaminoformimino)-1-(5-phosphoribosyl)-imidazole-4-carboxamide <=> N-(5'-Phospho-D-1'-ribulosylformimino)-5-amino-1-(5''-phospho-D-ribosyl)-4-imidazolecarboxamide (R04640, EC 5.3.1.16). Catalysed by phosphoribosylformimino-5-aminoimidazole carboxamide ribotide isomerase: hisA (LPA45_16085).
5. N-(5'-Phospho-D-1'-ribulosylformimino)-5-amino-1-(5''-phospho-D-ribosyl)-4-imidazolecarboxamide => D-erythro-1-(Imidazol-4-yl)glycerol 3-phosphate. N-(5'-Phospho-D-1'-ribulosylformimino)-5-amino-1-(5''-phospho-D-ribosyl)-4-imidazolecarboxamide + L-Glutamine <=> D-erythro-1-(Imidazol-4-yl)glycerol 3-phosphate + 1-(5'-Phosphoribosyl)-5-amino-4-imidazolecarboxamide + L-Glutamate (R04558, EC 4.3.2.10). Catalysed by imidazole glycerol-phosphate synthase subunit HisF: hisF (LPA45_16080); imidazole glycerol-phosphate synthase subunit HisH: hisH (LPA45_16090).
6. D-erythro-1-(Imidazol-4-yl)glycerol 3-phosphate => 3-(Imidazol-4-yl)-2-oxopropyl phosphate. D-erythro-1-(Imidazol-4-yl)glycerol 3-phosphate <=> 3-(Imidazol-4-yl)-2-oxopropyl phosphate + H2O (R03457, EC 4.2.1.19). Catalysed by imidazoleglycerol-phosphate dehydratase: hisB (LPA45_16100).
7. 3-(Imidazol-4-yl)-2-oxopropyl phosphate <=> L-Histidinol phosphate. L-Histidinol phosphate + 2-Oxoglutarate <=> 3-(Imidazol-4-yl)-2-oxopropyl phosphate + L-Glutamate (R03243, EC 2.6.1.9). Catalysed by histidinol-phosphate aminotransferase: hisC (LPA45_03875), hisC (LPA45_16105).
8. L-Histidinol phosphate => L-Histidinol. L-Histidinol phosphate + H2O <=> L-Histidinol + Orthophosphate (R03013, EC 3.1.3.15). Catalysed by histidinol-phosphatase: LPA45_14280.
9. L-Histidinol => L-Histidinal. L-Histidinol + NAD+ <=> L-Histidinal + NADH + H+ (R03012, EC 1.1.1.23). Catalysed by histidinol dehydrogenase: hisD (LPA45_16110).
10. L-Histidinal => L-Histidine. L-Histidinal + H2O + NAD+ <=> L-Histidine + NADH + H+ (R01163, EC 1.1.1.23). Catalysed by histidinol dehydrogenase: hisD.

[Reaction sequence 2]
1. L-Histidine => Urocanate. L-Histidine <=> Urocanate + Ammonia (R01168, EC 4.3.1.3). Catalysed by histidine ammonia-lyase: hutH (LPA45_13960).
2. Urocanate => 4-Imidazolone-5-propanoate. 4-Imidazolone-5-propanoate <=> Urocanate + H2O (R02914, EC 4.2.1.49). Catalysed by urocanate hydratase: hutU (LPA45_03200), LPA45_13955.
3. 4-Imidazolone-5-propanoate => N-Formimino-L-glutamate. 4-Imidazolone-5-propanoate + H2O <=> N-Formimino-L-glutamate (R02288, EC 3.5.2.7). Catalysed by imidazolonepropionase: hutI (LPA45_13945).
4. N-Formimino-L-glutamate => N-Formyl-L-glutamate. N-Formimino-L-glutamate + H2O <=> N-Formyl-L-glutamate + Ammonia (R02286, EC 3.5.3.13). Catalysed by formimidoylglutamate deiminase: LPA45_13940.
5. N-Formyl-L-glutamate => L-Glutamate. N-Formyl-L-glutamate + H2O <=> Formate + L-Glutamate (R00525, EC 3.5.1.68). Catalysed by N-formylglutamate deformylase: hutG (LPA45_13935).

[Further reactions]
- L-Glutamate + L-Cysteine => gamma-L-Glutamyl-L-cysteine. ATP + L-Glutamate + L-Cysteine <=> ADP + Orthophosphate + gamma-L-Glutamyl-L-cysteine (R00894, EC 6.3.2.2). Catalysed by glutamate---cysteine ligase: gshA (LPA45_01395).
- L-Histidine => Hercynine. L-Histidine + 3 S-Adenosyl-L-methionine + H+ <=> Hercynine + 3 S-Adenosyl-L-homocysteine (R01169, EC 2.1.1.44). Catalysed by L-histidine Nalpha-methyltransferase: egtD (LPA45_12435).
- Imidazole-4-acetaldehyde => Imidazole-4-acetate. Imidazole-4-acetaldehyde + NAD+ + H2O <=> Imidazole-4-acetate + NADH + H+ (R04065, EC 1.2.1.3). Catalysed by aldehyde dehydrogenase (NAD+): LPA45_03630, LPA45_08260, LPA45_08830, LPA45_18325.

The pathway described above: Histidine metabolism - Cupriavidus sp. Agwp_2
KEGG pathway cupa00340
Class: Metabolism > Amino acid metabolism

[Modules complete in this genome]
- Histidine biosynthesis, PRPP => histidine (M00026)
- Histidine degradation, histidine => N-formiminoglutamate => glutamate (M00045)
